Pyrimidine catabolism in Listeria monocytogenes SLCC 2378
Subsystem of AGORA 1.03 Listeria monocytogenes SLCC 2378, a genome-scale metabolic model of Listeria monocytogenes SLCC 2378. It holds 11 reactions and 5 genes.

reaction | equation | compartment | EC | gene rule | PMID
DCMPDA: DCMP Deaminase | dCMP + Water + proton <-> dUMP + Ammonium | cytosol | 3.5.4.12 | 879088.6.peg.1505 | -
NTD1: 5-Nucleotidase (dUMP) | dUMP + Water -> Deoxyuridine + hydrogenphosphate | cytosol | 3.1.3.5, 3.1.3.89 | 879088.6.peg.149 | -
DUTPDP: DUTP Diphosphatase | dUTP + Water -> dUMP + proton + Diphosphate | cytosol | 3.6.1.-, 3.6.1.23, 3.6.1.9 | 879088.6.peg.1715 | -
NTD2: 5-Nucleotidase (UMP) | Water + UMP -> hydrogenphosphate + Uridine | cytosol | 3.1.3.5 | 879088.6.peg.149 | -
PYNP2r: Pyrimidine-Nucleoside Phosphorylase (Uracil) | hydrogenphosphate + Uridine <-> alpha-D-Ribose 1-phosphate + uracil | cytosol | 2.4.2.2, 2.4.2.3 | 879088.6.peg.2012 | -
PYNP1r: pyrimidine nucleoside phosphorylase cytosine | cytosine + alpha-D-Ribose 1-phosphate <-> Cytidine + hydrogenphosphate | cytosol | - | 879088.6.peg.2012 | -
CYTD: Cytidine Deaminase | Cytidine + Water + proton -> Ammonium + Uridine | cytosol | 3.5.4.5 | 879088.6.peg.1484 | -
NTD3: 5-Nucleotidase (dCMP) | dCMP + Water -> Deoxycytidine + hydrogenphosphate | cytosol | 3.1.3.5, 3.1.3.89 | 879088.6.peg.149 | -
DCYTD: Deoxycytidine Deaminase | Deoxycytidine + Water + proton -> Deoxyuridine + Ammonium | cytosol | 3.5.4.5 | 879088.6.peg.1484 | -
NTD4: 5-Nucleotidase (CMP) | CMP + Water -> Cytidine + hydrogenphosphate | cytosol | 3.1.3.5, 3.1.3.91 | 879088.6.peg.149 | -
NTD5: 5-Nucleotidase (dTMP) | dTMP + Water -> hydrogenphosphate + Thymidine | cytosol | 3.1.3.35, 3.1.3.5, 3.1.3.89 | 879088.6.peg.149 | -